LF82 (PaulineGHG/aucomana): aerobic respiration I (cytochrome c)
Organism: an organism or community that the file does not name
3 reactions and 33 genes.

1. CYTOCHROME-C-OXIDASE-RXN
   8 H+ [cytosol] + dioxygen [cytosol] + 4 a reduced c-type cytochrome [extracellular] → 4 an oxidized c-type cytochrome [extracellular] + 4 H+ [extracellular] + 2 H2O [cytosol]
   Genes: (LF82_2760) or (LF82_3484) or (LF82_3081) or (LF82_3137) or (LF82_3589)

2. NadH-quinone oxidoreductase (NADH-DEHYDROG-A-RXN)
   5 H+ [cytosol] + a ubiquinone [cytosol] + NADH [cytosol] ⇌ 4 H+ [extracellular] + NAD+ [cytosol] + an ubiquinol [cytosol]
   Genes: (LF82_1542) or (LF82_1545) or (LF82_1544) or (LF82_707) or (LF82_1550) or (LF82_1551) or (LF82_1548) or (LF82_1539) or (LF82_1546) or (LF82_3512) or (LF82_1549) or (LF82_1473) or (LF82_1547) or (LF82_1540) or (LF82_1541) or (LF82_1543) or (LF82_2669) or (LF82_0021) or (LF82_484)

3. Succinate dehydrogenase cytochrome b556 subunit (SUCCINATE-DEHYDROGENASE-UBIQUINONE-RXN)
   a ubiquinone + succinate → an ubiquinol + fumarate  (cytosol)
   Genes: (LF82_0733) or (LF82_0732) or (LF82_2098) or (LF82_2097) or (LF82_2099) or (LF82_0151) or (LF82_0735) or (LF82_2100) or (LF82_0734)